Fatty acid biosynthesis in an organism or community that the file does not name
Subsystem of 11172 (SBRG/Pseudomonas_putida_GEMs), a genome-scale metabolic model of an organism or community that the file does not name. It holds 9 reactions and 7 genes.
The model file names no subsystems; reactions are grouped by the subsystem or pathway that their identifiers have in BiGG, VMH, KEGG or MetaCyc, so a group may be only a fragment of its pathway.

1. PE160 desaturase pe C160 pe C161d9 (DESATPE160), EC 1.14.19.1
   2 H+ + 2 NADPH + 2 O2 + Phosphatidylethanolamine (dihexadecanoyl, n-C16:0) → 4 H2O + 2 NADP+ + Phosphatidylethanolamine (dihexadec-9enoyl, n-C16:1)  (cytosol)
   Genes: PP_0217

2. PG160 desaturase pg C160 pg C161d9 (DESATPG160), EC 1.14.19.1
   2 H+ + 2 NADPH + 2 O2 + Phosphatidylglycerol (dihexadecanoyl, n-C16:0) → 4 H2O + 2 NADP+ + Phosphatidylglycerol (dihexadec-9-enoyl, n-C16:1)  (cytosol)
   Genes: PP_0217

3. Esterified fatty acid cistrans isomerase pe161 (PLCTI1)
   Phosphatidylethanolamine (dihexadec-9enoyl, n-C16:1) ⇌ Phosphatidylethanolamine dihexadec 9E enoyl n C161 trans  (compartment p)
   Genes: PP_2376

4. Esterified fatty acid cistrans isomerase pe181 (PLCTI2)
   Phosphatidylethanolamine (dioctadec-11-enoyl, n-C18:1) ⇌ Phosphatidylethanolamine dioctadec 11E enoyl n C181 trans  (compartment p)
   Genes: PP_2376

5. Esterified fatty acid cistrans isomerase pg161 (PLCTI3)
   Phosphatidylglycerol (dihexadec-9-enoyl, n-C16:1) ⇌ Phosphatidylglycerol dihexadec 9E enoyl n C161 trans  (compartment p)
   Genes: PP_2376

6. Esterified fatty acid cistrans isomerase pg181 (PLCTI4)
   Phosphatidylglycerol (dioctadec-11-enoyl, n-C18:1) ⇌ Phosphatidylglycerol dioctadec 11E enoyl n C181 trans  (compartment p)
   Genes: PP_2376

7. Esterified fatty acid cistrans isomerase clpn161 (PLCTI5)
   Cardiolipin (tetrahexadec-9-enoyl, n-C16:1) ⇌ Cardiolipin tetrahexadec 9E enoyl n C161 trans  (compartment p)
   Genes: PP_2376

8. Esterified fatty acid cistrans isomerase clpn181 (PLCTI6)
   Cardiolipin (tetraoctadec-11-enoyl, n-C18:1) ⇌ Cardiolipin tetraoctadec 11E enoyl n C181 trans  (compartment p)
   Genes: PP_2376

9. Fatty acid  CoA ligase  decanoate   peroxisomal (FACOAL100p), EC 6.2.1.3
   ATP + CoA + Decanoate (n-C10:0) → AMP + Decanoyl-CoA (n-C10:0CoA) + Diphosphate  (cytosol)
   Genes: PP_0763 or PP_3553 or PP_4243 or PP_4549 or PP_4550